Cofactor and Prosthetic Group Biosynthesis in an organism or community that the file does not name
Subsystem of iIA409_Ca_W_Cu (mkulyashov/20ZR_CS_GSM_model_mSystems), a genome-scale metabolic model of an organism or community that the file does not name. It holds 48 reactions and 44 genes.
The model file names no subsystems; reactions are grouped by the subsystem or pathway that their identifiers have in BiGG, VMH, KEGG or MetaCyc, so a group may be only a fragment of its pathway.

1. 2-c-methyl-d-erythritol 4-phosphate cytidylyltransferase (MEPCT), EC 2.7.7.60
   H+ + CTP + 2-C-methyl-D-erythritol-4-phosphate → diphosphate + 4-(cytidine 5'-diphospho)-2-C-methyl-D-erythritol  (cytosol)
   Genes: MEALZ_1464

2. 2-c-methyl-d-erythritol 2,4-cyclodiphosphate synthase (MECDPS), EC 4.6.1.12
   2-phospho-4-(cytidine 5'-diphospho)-2-C-methyl-D-erythritol → CMP + 2-C-methyl-D-erythritol-2,4-cyclodiphosphate  (cytosol)
   Genes: MEALZ_1465

3. 1-hydroxy-2-methyl-2-(E)-butenyl 4-diphosphate reductase (ipdp) (IPDPS), EC 1.17.1.2
   H+ + NADH + 1-hydroxy-2-methyl-2-(E)-butenyl 4-diphosphate → H2O + NAD+ + isopentenyl diphosphate  (cytosol)
   Genes: MEALZ_0404

4. dimethylallyltranstransferase (DMATT), EC 2.5.1.1
   isopentenyl diphosphate + dimethylallyl diphosphate → diphosphate + geranyl diphosphate  (cytosol)
   Genes: MEALZ_1569

5. undecaprenyl diphosphate synthase (UDCPDPS), EC 2.5.1, 2.5.1.31, 2.5.1.
   8 isopentenyl diphosphate + (2E,6E)-farnesyl diphosphate → 8 diphosphate + di-trans,octa-cis-undecaprenyl diphosphate  (cytosol)
   Genes: MEALZ_2958

6. 1-hydroxy-2-methyl-2-(E)-butenyl 4-diphosphate reductase (dmpp) (DMPPS), EC 1.17.1.2
   H+ + NADH + 1-hydroxy-2-methyl-2-(E)-butenyl 4-diphosphate → H2O + NAD+ + dimethylallyl diphosphate  (cytosol)
   Genes: MEALZ_0404

7. glutathione synthetase (GTHS), EC 6.3.2.3
   ATP + glycine + L-gamma-glutamylcysteine → H+ + ADP + phosphate + glutathione  (cytosol)
   Genes: MEALZ_3881

8. malonyl-coa methyltransferase (MALCOAMT)
   malonyl-CoA + S-adenosyl-L-methionine → H+ + S-adenosyl-L-homocysteine + malonyl-CoA methyl ester  (cytosol)
   Genes: MEALZ_2318

9. 8-amino-7-oxononanoate synthase (AOXSr), EC 2.3.1.47
   H+ + L-alanine + pimeloyl-CoA → coenzyme A + CO2 + 7-keto-8-aminopelargonate  (cytosol)
   Genes: MEALZ_2320 or MEALZ_2457

10. adenosylmethionine-8-amino-7-oxononanoate transaminase (AMAOTr), EC 2.6.1.62
   S-adenosyl-L-methionine + 7-keto-8-aminopelargonate → S-adenosyl-4-methylthio-2-oxobutanoate + 7,8-diaminopelargonate  (cytosol)
   Genes: MEALZ_1448

11. dethiobiotin synthetase (DBTS), EC 6.3.3.3
   ATP + CO2 + 7,8-diaminopelargonate → 3 H+ + ADP + phosphate + dethiobiotin  (cytosol)
   Genes: MEALZ_2317

12. 5'-deoxyadenosine nuclosidase (5DOAN)
   H2O + 5'-deoxyadenosine → 2'-deoxyribose + adenine  (cytosol)

13. 3-methyl-2-oxobutanoate hydroxymethyltransferase (MOHMT), EC 2.1.2.11
   H2O + 5,10-methylenetetrahydrofolate + 3-methyl-2-oxobutanoate → tetrahydrofolate + 2-dehydropantoate  (cytosol)
   Genes: MEALZ_0667

14. 2-dehydropantoate 2-reductase (DPR), EC 1.1.1.169
   H+ + NADPH + 2-dehydropantoate → NADP+ + (R)-pantoate  (cytosol)
   Genes: MEALZ_0776 or MEALZ_2855

15. pantothenate synthase (PANTS), EC 6.3.2.1
   ATP + (R)-pantoate + beta-alanine → H+ + AMP + diphosphate + (R)-pantothenate  (cytosol)
   Genes: MEALZ_0666

16. pantothenate kinase (PNTK), EC 2.7.1.33
   ATP + (R)-pantothenate → H+ + ADP + D-4'-phosphopantothenate  (cytosol)
   Genes: MEALZ_1919

17. phosphopantothenate-cysteine ligase (PPNCL2), EC 6.3.2.5
   CTP + L-cysteine + D-4'-phosphopantothenate → H+ + diphosphate + CMP + R-4'-phosphopantothenoyl-L-cysteine  (cytosol)
   Genes: MEALZ_0130

18. phosphopantothenoylcysteine decarboxylase (PPCDC), EC 4.1.1.36
   H+ + R-4'-phosphopantothenoyl-L-cysteine → CO2 + 4'-phosphopantetheine  (cytosol)
   Genes: MEALZ_0130

19. pantetheine-phosphate adenylyltransferase (PTPATi), EC 2.7.7.3
   H+ + ATP + 4'-phosphopantetheine → diphosphate + dephospho-CoA  (cytosol)
   Genes: MEALZ_0928

20. dephospho-coa kinase (DPCOAK), EC 2.7.1.24
   ATP + dephospho-CoA → H+ + ADP + coenzyme A  (cytosol)
   Genes: MEALZ_0681

21. aspartate 1-decarboxylase (ASP1DC), EC 4.1.1.11, 4.1.1.15
   H+ + L-aspartate → CO2 + beta-alanine  (cytosol)
   Genes: MEALZ_0665

22. gtp cyclohydrolase I (GTPCI), EC 3.5.4.16
   H2O + GTP → H+ + formate + 2-Amino-4-hydroxy-6-(erythro-1,2,3-trihydroxypropyl)dihydropteridine triphosphate  (cytosol)
   Genes: MEALZ_2038

23. dihydroneopterin triphosphate pyrophosphatase (DNTPPA), EC 3.6.1.67
   H2O + 2-Amino-4-hydroxy-6-(erythro-1,2,3-trihydroxypropyl)dihydropteridine triphosphate → H+ + diphosphate + 7,8-dihydroneopterin monophosphate  (cytosol)

24. dihydroneopterin monophosphate dephosphorylase (DNMPPA), EC 3.6.1, 3.6.1.-
   H2O + 7,8-dihydroneopterin monophosphate → phosphate + 7,8-dihydro-D-neopterin  (cytosol)

25. aminodeoxychorismate synthase (ADCS), EC 2.6.1.85
   L-glutamine + chorismate → L-glutamate + 4-amino-4-deoxychorismate  (cytosol)
   Genes: MEALZ_2242

26. aminodeoxychorismate lyase (ADCL), EC 4.1.3.38
   4-amino-4-deoxychorismate → H+ + pyruvate + 4-aminobenzoate  (cytosol)
   Genes: MEALZ_2023 and MEALZ_2024

27. dihydropteroate synthase (DHPS2), EC 2.5.1.15
   6-hydroxymethyl-dihydropterin diphosphate + 4-aminobenzoate → diphosphate + 7,8-dihydropteroate  (cytosol)
   Genes: MEALZ_1627

28. dihydrofolate synthase (DHFS), EC 6.3.2.12, 6.3.2.17
   ATP + L-glutamate + 7,8-dihydropteroate → H+ + ADP + phosphate + 7,8-dihydrofolate  (cytosol)
   Genes: MEALZ_1486

29. dihydrofolate reductase (DHFR), EC 1.5.1.3
   H+ + NADPH + 7,8-dihydrofolate → NADP+ + tetrahydrofolate  (cytosol)
   Genes: MEALZ_3832

30. 3,4-dihydroxy-2-butanone-4-phosphate synthase (DB4PS), EC 4.1.99.12
   D-ribulose 5-phosphate → H+ + formate + 1-deoxy-L-glycero-tetrulose 4-phosphate  (cytosol)
   Genes: MEALZ_2917

31. 5-amino-6-(5-phosphoribosylamino)uracil reductase (APRAUR), EC 1.1.1.193
   H+ + NADPH + 5-amino-6-(5-phospho-D-ribosylamino)uracil → NADP+ + 5-amino-6-(5-phospho-D-ribitylamino)uracil  (cytosol)
   Genes: MEALZ_2919

32. pyrimidine phosphatase (PMDPHT), EC 3.1.3.-, 3.1.3.104
   H2O + 5-amino-6-(5-phospho-D-ribitylamino)uracil → phosphate + 5-amino-6-(D-ribitylamino)uracil  (cytosol)

33. riboflavin kinase (RBFK), EC 2.7.1.26
   ATP + riboflavin → H+ + ADP + FMN  (cytosol)
   Genes: MEALZ_3584

34. fad synthetase (FMNAT), EC 2.7.7.2
   H+ + ATP + FMN → diphosphate + FAD  (cytosol)
   Genes: MEALZ_3584

35. fmn reductase (nad(p)h) (FMNRx), EC 1.5.1.-, 1.5.1.36, 1.5.1.39
   2 H+ + NADH + FMN → NAD+ + FMNH2  (cytosol)
   Genes: MEALZ_1802

36. 5,6-dimethylbenzimidazole synthase (DMBZIDS)
   oxygen + FMNH2 → D-erythrose 4-phosphate + dialurate + 5,6-dimethylbenzimidazole  (cytosol)
   Genes: MEALZ_0954

37. nicotinate-nucleotide-dimethylbenzimidazole phosphoribosyltransferase (NNDMBRT), EC 2.4.2.21
   beta-nicotinate D-ribonucleotide + 5,6-dimethylbenzimidazole → H+ + nicotinate + alpha-ribazole-5'-phosphate  (cytosol)
   Genes: MEALZ_0953

38. adenosylcobalamin phosphate phosphatase (ADOCBLPP)
   H2O + adenosylcobalamin 5'-phosphate → phosphate + coenzyme B12  (cytosol)
   Genes: MEALZ_0947

39. lasp oxidase (ASPO6), EC 1.4.3.16
   oxygen + L-aspartate → H+ + alpha-iminosuccinate + hydrogen peroxide  (cytosol)
   Genes: MEALZ_0580

40. quinolinate synthase (QULNS), EC 2.5.1.72
   dihydroxyacetone phosphate + alpha-iminosuccinate → 2 H2O + phosphate + quinolinate  (cytosol)
   Genes: MEALZ_2234

41. nicotinate-nucleotide diphosphorylase (carboxylating) (NNDPR), EC 2.4.2.19
   2 H+ + 5-phospho-alpha-D-ribose 1-diphosphate + quinolinate → diphosphate + CO2 + beta-nicotinate D-ribonucleotide  (cytosol)
   Genes: MEALZ_3580

42. porphobilinogen synthase (PPBNGS), EC 4.2.1.24
   2 5-amino-levulinate → 2 H2O + H+ + porphobilinogen  (cytosol)
   Genes: MEALZ_3467

43. hydroxymethylbilane synthase (HMBS), EC 2.5.1.61, 4.3.1.8
   H2O + 4 porphobilinogen → 4 H+ + 4 ammonia + hydroxymethylbilane  (cytosol)
   Genes: MEALZ_3074

44. uroporphyrinogen-III synthase (UPP3S), EC 4.2.1.75
   hydroxymethylbilane → H2O + uroporphyrinogen-III  (cytosol)
   Genes: MEALZ_3073

45. uroporphyrinogen decarboxylase (UPPDC1), EC 4.1.1.37
   4 H+ + uroporphyrinogen-III → 4 CO2 + coproporphyrinogen III  (cytosol)
   Genes: MEALZ_3232

46. coproporphyrinogen oxidase (CPPPGO), EC 1.3.3.3
   oxygen + 2 H+ + coproporphyrinogen III → 2 H2O + 2 CO2 + protoporphyrinogen IX  (cytosol)
   Genes: MEALZ_3534

47. ferrochelatase (FCLT), EC 4.99.1.1
   protoporphyrin IX + Fe2+ → 2 H+ + protoheme IX  (cytosol)
   Genes: MEALZ_3642

48. nadp phosphatase (NADPPPS), EC 3.1.3.-, 3.1.3.1, 3.1.3.2
   H2O + NADP+ ⇌ 4 H+ + phosphate + NAD+  (cytosol)
   Genes: MEALZ_3570

Genes: MEALZ_1464, MEALZ_1465, MEALZ_0404, MEALZ_1569, MEALZ_2958, MEALZ_3881, MEALZ_2318, MEALZ_2320, MEALZ_2457, MEALZ_1448, MEALZ_2317, MEALZ_0667, MEALZ_0776, MEALZ_2855, MEALZ_0665, MEALZ_0666, MEALZ_1919, MEALZ_0130, MEALZ_0928, MEALZ_0681, MEALZ_3832, MEALZ_2038, MEALZ_2242, MEALZ_2023, MEALZ_2024, MEALZ_1627, MEALZ_1486, MEALZ_2234, MEALZ_3580, MEALZ_2917, MEALZ_2919, MEALZ_3584, MEALZ_1802, MEALZ_0954, MEALZ_0953, MEALZ_0947, MEALZ_0580, MEALZ_3467, MEALZ_3074, MEALZ_3073, MEALZ_3232, MEALZ_3534, MEALZ_3642, MEALZ_3570